One subsystem of AGORA2 Streptococcus pneumoniae GA47562, a genome-scale metabolic model of Streptococcus pneumoniae GA47562, version 2.01: 18 reactions and 2 genes.

1. Hydrolysis of L-alanyl-L-aspartate, EC 3.4.11.23
   L-alanyl-L-aspartate + H2O <=> L-alanine + L-aspartate  (cytosol)
   Genes: CN18_RS09180 or CN18_RS03985
   MetaNetX MNXR63966

2. Hydrolysis of L-alanyl-L-glutamine, EC 3.4.11.23
   L-alanyl-L-glutamine + H2O <=> L-alanine + L-glutamine  (cytosol)
   Genes: CN18_RS09180 or CN18_RS03985
   MetaNetX MNXR63967

3. Hydrolysis of L-alanyl-L-glutamate, EC 3.4.11.23
   L-alanyl-L-glutamate + H2O <=> L-alanine + L-glutamate  (cytosol)
   Genes: CN18_RS09180 or CN18_RS03985
   MetaNetX MNXR46338

4. Hydrolysis of L-alanylglycine, EC 3.4.11.23
   L-alanylglycine + H2O <=> L-alanine + Glycine  (cytosol)
   Genes: CN18_RS09180 or CN18_RS03985
   MetaNetX MNXR63968

5. Hydrolysis of L-alanyl-L-histidine, EC 3.4.11.23
   L-alanyl-L-histidine + H2O <=> L-alanine + L-histidine  (cytosol)
   Genes: CN18_RS09180 or CN18_RS03985
   MetaNetX MNXR63969

6. Hydrolysis of L-alanyl-L-leucine, EC 3.4.11.23
   L-alanyl-L-leucine + H2O <=> L-alanine + L-leucine  (cytosol)
   Genes: CN18_RS09180 or CN18_RS03985
   MetaNetX MNXR14387

7. Hydrolysis of L-alanyl-L-threonine, EC 3.4.11.23
   L-alanyl-L-threonine + H2O <=> L-alanine + L-threonine  (cytosol)
   Genes: CN18_RS09180 or CN18_RS03985
   MetaNetX MNXR80879

8. Hydrolysis of L-methionyl-L-alanine, EC 3.4.11.23
   H2O + L-methionyl-L-alanine <=> L-alanine + L-methionine  (cytosol)
   Genes: CN18_RS09180 or CN18_RS03985
   MetaNetX MNXR80876

9. Hydrolysis of Glycyl-L-methionine, EC 3.4.11.23
   Glycyl-L-methionine + H2O <=> Glycine + L-methionine  (cytosol)
   Genes: CN18_RS09180 or CN18_RS03985
   MetaNetX MNXR63965

10. Hydrolysis of Glycyl-L-asparagine, EC 3.4.11.23
   Glycyl-L-asparagine + H2O <=> L-asparagine + Glycine  (cytosol)
   Genes: CN18_RS09180 or CN18_RS03985
   MetaNetX MNXR63971

11. Hydrolysis of Glycyl-L-aspartate, EC 3.4.11.23
   Glycyl-L-aspartate + H2O <=> L-aspartate + Glycine  (cytosol)
   Genes: CN18_RS09180 or CN18_RS03985
   MetaNetX MNXR63975

12. Hydrolysis of Glycyl-L-glutamine, EC 3.4.11.23
   Glycyl-L-glutamine + H2O <=> L-glutamine + Glycine  (cytosol)
   Genes: CN18_RS09180 or CN18_RS03985
   MetaNetX MNXR63972

13. Hydrolysis of Glycyl-L-glutamate, EC 3.4.11.23
   Glycyl-L-glutamate + H2O <=> L-glutamate + Glycine  (cytosol)
   Genes: CN18_RS09180 or CN18_RS03985
   MetaNetX MNXR63973

14. Hydrolysis of Glycylleucine, EC 3.4.11.2
   Glycylleucine + H2O <=> Glycine + L-leucine  (cytosol)
   Genes: CN18_RS09180 or CN18_RS03985
   MetaNetX MNXR100349

15. Hydrolysis of Glycylphenylalanine, EC 3.4.11.2
   Glycylphenylalanine + H2O <=> Glycine + L-phenylalanine  (cytosol)
   Genes: CN18_RS09180 or CN18_RS03985
   MetaNetX MNXR100357

16. Hydrolysis of Prolylglycine, EC 3.4.13.18
   Glycylproline + H2O <=> Glycine + L-proline  (cytosol)
   Genes: CN18_RS09180 or CN18_RS03985
   MetaNetX MNXR100360

17. Hydrolysis of Glycyl-L-tyrosine, EC 3.4.11.23
   Glycyl-L-tyrosine + H2O <=> Glycine + L-tyrosine  (cytosol)
   Genes: CN18_RS09180 or CN18_RS03985
   MetaNetX MNXR29607

18. Gly-Cys aminopeptidase
   Gly-Cys + H2O => L-cysteine + Glycine  (cytosol)
   Genes: CN18_RS09180 or CN18_RS03985
   MetaNetX MNXR29604

Subsystem: Peptide metabolism